One subsystem of 2702.466 (emmamglass/bacterialvaginosis_interactions), a genome-scale metabolic model of Gardnerella vaginalis: 5 reactions and 5 genes.
The model file names no subsystems; reactions are grouped by the subsystem or pathway that their identifiers have in BiGG, VMH, KEGG or MetaCyc, so a group may be only a fragment of its pathway.
Gene identifiers with a prefix, such as gvg:HMPREF0421_20841, appear to be sequence matches in KEGG and can belong to other species.

reaction | equation | compartment | EC | gene rule | PMID
3,4-Dihydroxyphenylglycolaldehyde Reductase | 3,4-Dihydroxymandelaldehyde + NADH + H+ ⇌ 3,4-Dihydroxyphenylethyleneglycol + NAD | cytosol | 1.1.1.1 | gvg:HMPREF0421_20841 or gvh:HMPREF9231_0240 | -
5-Oxopent-3-ene-1,2,5-tricarboxylate carboxy-lyase | 5-Carboxy-2-oxohept-3-enedioate + H+ → 2-Hydroxyhepta-2,4-dienedioate + CO2 | cytosol | 4.1.1.68 | aad:TC41_0457 | -
rxn02885 | 2-Oxohept-3-enedioate ⇌ 2-Hydroxyhepta-2,4-dienedioate | cytosol | 5.3.2.M1, 5.3.3.- | aad:TC41_0457 | -
3,4-Dihydroxy-L-Phenylalanine:Oxygen 4,5-Oxidoreductase (Recyclizing) | O2 + L-Dopa → 4-(L-Alanin-3-yl)-2-hydroxy-cis,cis-muconate 6-semialdehyde + H+ | cytosol | 1.13.11.-, 1.13.11.29 | mtv:RVBD_0781 | -
3-(4-Hydroxyphenyl)pyruvate keto-enol-isomerase | p-hydroxyphenylpyruvate → 4-Hydroxy-enol-phenylpyruvate | cytosol | 5.3.2.1 | nop:Nos7524_1812 | -

Subsystem: Tyrosine metabolism